Taurine and hypotaurine metabolism in Lactobacillus sp. HMSC068B07
Subsystem of Lactobacillus sp. HMSC068B07 (Tjmoutinho/Lactobacillus), a genome-scale metabolic model of Lactobacillus sp. HMSC068B07. It holds 3 reactions and 4 genes.
The model file names no subsystems; reactions are grouped by the subsystem or pathway that their identifiers have in BiGG, VMH, KEGG or MetaCyc, so a group may be only a fragment of its pathway.

reaction | equation | compartment | EC | gene rule | PMID
ATP:acetate phosphotransferase | ATP + Acetate <=> ADP + Acetylphosphate | cytosol | 2.7.2.1, 2.7.2.15 | 1715120_._3_._peg_._1425 or 1715120_._3_._peg_._2334 | -
acetyl-CoA:phosphate acetyltransferase | Phosphate + Acetyl-CoA <=> CoA + Acetylphosphate | cytosol | 2.3.1.8 | 1715120_._3_._peg_._2865 | -
L-arginine:taurine amidinotransferase | L-Arginine + Taurine <=> Ornithine + Taurocyamine | cytosol | 2.1.4.1 | 1715120_._3_._peg_._534 | -